One subsystem of SRR9220721.asm1 (Gibbons-Lab/2021_microbiome_course_data), a genome-scale metabolic model of an organism or community that the file does not name: 6 reactions and 11 genes.
The model file names no subsystems; reactions are grouped by the subsystem or pathway that their identifiers have in BiGG, VMH, KEGG or MetaCyc, so a group may be only a fragment of its pathway.

1. 4HGLSD, EC 1.2.1.88
   L 4 Hydroxyglutamate semialdehyde + H2O + NAD+ <=> L erythro 4 Hydroxyglutamate + 2 H+ + NADH  (cytosol)
   Genes: k141_190_62
   Rhea 31243, 31244; KEGG R05051; MetaNetX MNXR95015

2. Dehydroglycine Hydratase
   Dehydroglycine + H2O + H+ => Glyoxylate + Ammonium  (cytosol)
   Genes: none (spontaneous)

3. Glyoxalate carboligase, EC 4.1.1.47
   2 Glyoxylate + H+ => 2-Hydroxy-3-oxopropanoate + CO2  (cytosol)
   Genes: k141_160_116 or k141_164_5
   Rhea 10136, 10137; KEGG R00013; MetaNetX MNXR100303

4. Glycolate dehydrogenase (NAD), EC 1.1.1.26, 1.1.1.29, 1.1.1.79
   Glyoxylate + H+ + NADH => Glycolate + NAD+  (cytosol)
   Genes: k141_122_110 or k141_190_52 or k141_42_8 or (k141_130_43 and k141_130_44) or (k141_130_43 and k141_130_44 and k141_130_45)
   Rhea 18229, 18230; KEGG R00717; MetaNetX MNXR100331

5. Glycolate dehydrogenase (NADP), EC 1.1.1.79
   Glyoxylate + H+ + NADPH => Glycolate + NADP+  (cytosol)
   Genes: k141_190_52 or k141_42_8
   Rhea 10992, 10993; KEGG R00465; MetaNetX MNXR100332

6. Glycerate kinase, EC 2.7.1.31
   ATP + (R)-Glycerate => 3-Phospho-D-glycerate + ADP + H+  (cytosol)
   Genes: k141_102_3 or k141_122_109
   Rhea 23516, 23517; KEGG R01514; MetaNetX MNXR100328

Subsystem: Glyoxylate Metabolism